Histidine metabolism in Methyloversatilis universalis Fam50001
Subsystem of AGORA2 Methyloversatilis universalis Fam50001, a genome-scale metabolic model of Methyloversatilis universalis Fam50001, version 2.01. It holds 16 reactions and 18 genes.
Reactions are grouped by the subsystem they have in other AGORA2 strains.

1. ATP phosphoribosyltransferase (ATPPRT), EC 2.4.2.17
   ATP + 5-Phospho-alpha-D-ribose 1-diphosphate → Diphosphate + 1-(5-Phosphoribosyl)-ATP  (cytoplasm)
   Genes: g.216519.CDS.3304 or (unknown gene and g.216519.CDS.1473)

2. phosphoribosyl-ATP pyrophosphatase (PRATPP), EC 3.6.1.31
   H2O + 1-(5-Phosphoribosyl)-ATP → H+ + Diphosphate + 1-(5-Phosphoribosyl)-AMP  (cytoplasm)
   Genes: g.216519.CDS.3750 and g.216519.CDS.3491

3. phosphoribosyl-AMP cyclohydrolase (PRAMPC), EC 3.5.4.19
   H2O + 1-(5-Phosphoribosyl)-AMP → 1-(5-Phosphoribosyl)-5-[(5-phosphoribosylamino)methylideneamino]imidazole-4-carboxamide  (cytoplasm)
   Genes: g.216519.CDS.3750 and g.216519.CDS.3491

4. 1-(5-phosphoribosyl)-5-[(5-phosphoribosylamino)methylideneamino)imidazole-4-carboxamide isomerase (PRMICI), EC 5.3.1.16
   1-(5-Phosphoribosyl)-5-[(5-phosphoribosylamino)methylideneamino]imidazole-4-carboxamide ⇌ 5-[(5-phospho-1-deoxyribulos-1-ylamino)methylideneamino]-1-(5-phosphoribosyl)imidazole-4-carboxamide  (cytoplasm)
   Genes: g.216519.CDS.3454

5. Imidazole-glycerol-3-phosphate synthase (IG3PS), EC 2.4.2.-
   L-glutamine + 5-[(5-phospho-1-deoxyribulos-1-ylamino)methylideneamino]-1-(5-phosphoribosyl)imidazole-4-carboxamide → 5-Amino-1-(5-Phospho-D-ribosyl)imidazole-4-carboxamide + D-erythro-1-(Imidazol-4-yl)glycerol 3-phosphate + L-glutamate + H+  (cytoplasm)
   Genes: g.216519.CDS.3525 and g.216519.CDS.3106

6. imidazoleglycerol-phosphate dehydratase (IGPDH), EC 4.2.1.19
   D-erythro-1-(Imidazol-4-yl)glycerol 3-phosphate → H2O + 3-(Imidazol-4-yl)-2-oxopropyl phosphate  (cytoplasm)
   Genes: g.216519.CDS.3725

7. Histidinol-phosphate aminotransferase (EC 2.6.1.9) (HSTPTr)
   2-Oxoglutarate + L-Histidinol phosphate ⇌ L-glutamate + 3-(Imidazol-4-yl)-2-oxopropyl phosphate  (cytoplasm)
   Genes: g.216519.CDS.431 and g.216519.CDS.3195

8. formimidoylglutamase (FGLU), EC 3.5.3.8
   N-Formimidoyl-L-glutamate + H2O + H+ → Formamide + L-glutamate  (cytoplasm)
   Genes: g.216519.CDS.2628

9. histidinol-phosphatase (HISTP), EC 3.1.3.15
   H2O + L-Histidinol phosphate → L-Histidinol + phosphate  (cytoplasm)
   Genes: g.216519.CDS.3445

10. histidinol dehydrogenase (HISTD), EC 1.1.1.23
   H2O + L-Histidinol + 2 NAD+ → 3 H+ + L-histidine + 2 NADH  (cytoplasm)
   Genes: g.216519.CDS.3586

11. Histidine Decarboxylase (HISDC), EC 4.1.1.22, 4.1.1.28
   H+ + L-histidine → CO2 + Histamine  (cytoplasm)
   Genes: g.216519.CDS.2873 or g.216519.CDS.1659

12. L-histidinol:NAD+ oxidoreductase (HISTDOX)
   L-Histidinol + NAD+ ⇌ H+ + L-Histidinal + NADH  (cytoplasm)
   Genes: g.216519.CDS.3586 or g.216519.CDS.3586

13. L-histidinal:NAD+ oxidoreductase (HISTLOX)
   H2O + L-Histidinal + NAD+ → 2 H+ + L-histidine + NADH  (cytoplasm)
   Genes: g.216519.CDS.3586 or g.216519.CDS.3586

14. Imidazole Acetaldeyde Dehydrogenase (IMACTD), EC 1.2.1.3
   H2O + imidazole-4-acetaldehyde + NAD+ → 2 H+ + imidazol-4-ylacetate + NADH  (cytoplasm)
   Genes: g.216519.CDS.1883

15. iad[c] amidohydrolase (INHINDH), EC 3.5.1.4
   H2O + Indole-3-acetamide → indole-3-acetate + Ammonium  (cytoplasm)
   Genes: g.216519.CDS.2931

16. Urocanase (URCN), EC 4.2.1.49
   H2O + Urocanate → 4-Imidazolone-5-propanoate  (cytoplasm)
   Genes: g.216519.CDS.890

Genes: g.216519.CDS.3304, g.216519.CDS.1473, g.216519.CDS.2628, g.216519.CDS.2873, g.216519.CDS.1659, g.216519.CDS.3586, g.216519.CDS.3445, g.216519.CDS.431, g.216519.CDS.3195, g.216519.CDS.3525, g.216519.CDS.3106, g.216519.CDS.3725, g.216519.CDS.1883, g.216519.CDS.2931, g.216519.CDS.3750, g.216519.CDS.3491, g.216519.CDS.3454, g.216519.CDS.890